glucoseandglucose-1-phosphatedegradation in an organism or community that the file does not name
Subsystem of PlantCoreMetabolism v2.0.0 (cropsinsilico/tissue-specific-FBA-models), a genome-scale metabolic model of an organism or community that the file does not name. It holds 4 reactions.

- GLC-1-P <-> GLC-6-P in the plastid. PHOSPHOGLUCMUT-RXN:|Phosphoglucomutase| (EC 5.4.2.2), no gene assigned.
- GLC-1-P <-> GLC-6-P in the cytoplasm. PHOSPHOGLUCMUT-RXN:|Phosphoglucomutase| (EC 5.4.2.2), no gene assigned.
- beta-D-Glucose + 0.35 aATP + 0.65 ATP -> 0.5 ADP + 0.85 H+ + 0.5 aADP + GLC-6-P in the cytoplasm. GLUCOKIN-RXN:Glucokinase (EC 2.7.1.2), no gene assigned.
- 0.1 aATP + 0.9 ATP + beta-D-Glucose -> GLC-6-P + 0.2 aADP + 0.8 ADP + 0.9 H+ in the plastid. GLUCOKIN-RXN:Glucokinase (EC 2.7.1.2), no gene assigned.